Butanoate metabolism in Yersinia pestis CO92
Subsystem of KBase model GCF_000009065.1, a genome-scale metabolic model of Yersinia pestis CO92. It holds 3 reactions and 4 genes.
The model file names no subsystems; reactions are grouped by the subsystem or pathway that their identifiers have in BiGG, VMH, KEGG or MetaCyc, so a group may be only a fragment of its pathway.

1. (R)-Malate:NAD+ oxidoreductase (decarboxylating), EC 1.1.1.83
   NAD + D-Malate => NADH + CO2 + Pyruvate  (cytosol)
   Genes: YPO_RS13475 [YPO2496]

2. Acetoacetate:CoA ligase (AMP-forming), EC 6.2.1.16
   ATP + CoA + Acetoacetate => PPi + AMP + H+ + Acetoacetyl-CoA  (cytosol)
   Genes: fadD [YPO2074] and YPO_RS03685 [YPO0537]

3. acetyl-CoA: 4-hydroxybutanoate CoA transferase, EC 2.8.3.-
   Acetyl-CoA + 4-Hydroxybutanoate <=> Acetate + 4-Hydroxybutyryl-CoA  (cytosol)
   Genes: ripA [YPO1926]